Pathway: Biosynthesis of nucleotide sugars - Mesorhizobium sp. M9A.F.Ca.ET.002.03.1.2
KEGG pathway mesm01250
Organism: Mesorhizobium sp. M9A.F.Ca.ET.002.03.1.2 (Prokaryotes > Bacteria > Alphaproteobacteria > Mesorhizobium)
Derived from the reference map by orthology, which does not show that the pathway is active here.
Class: Pathway map

## UDP-MurNAc biosynthesis, Fru-6P => UDP-MurNAc (module M00995, complete in this genome)
Step 1: D-Fructose 6-phosphate => D-Glucosamine 6-phosphate. L-Glutamine + D-Fructose 6-phosphate <=> L-Glutamate + D-Glucosamine 6-phosphate (R00768, EC 2.6.1.16). Catalysed by glutamine---fructose-6-phosphate transaminase (isomerizing): EJ066_07900, EJ066_13445, glmS (EJ066_22340).
Step 2: D-Glucosamine 6-phosphate => alpha-D-Glucosamine 1-phosphate. alpha-D-Glucosamine 1-phosphate <=> D-Glucosamine 6-phosphate (R02060, EC 5.4.2.10). Catalysed by phosphoglucosamine mutase: EJ066_04970.
Step 3: alpha-D-Glucosamine 1-phosphate => N-Acetyl-alpha-D-glucosamine 1-phosphate. Acetyl-CoA + alpha-D-Glucosamine 1-phosphate <=> CoA + N-Acetyl-alpha-D-glucosamine 1-phosphate (R05332, EC 2.3.1.157). Catalysed by bifunctional UDP-N-acetylglucosamine pyrophosphorylase / glucosamine-1-phosphate N-acetyltransferase: glmU (EJ066_22330).
Step 4: N-Acetyl-alpha-D-glucosamine 1-phosphate => UDP-N-acetyl-alpha-D-glucosamine. UTP + N-Acetyl-alpha-D-glucosamine 1-phosphate <=> Diphosphate + UDP-N-acetyl-alpha-D-glucosamine (R00416, EC 2.7.7.23). Catalysed by bifunctional UDP-N-acetylglucosamine pyrophosphorylase / glucosamine-1-phosphate N-acetyltransferase: glmU.
Step 5: UDP-N-acetyl-alpha-D-glucosamine => UDP-N-acetyl-3-(1-carboxyvinyl)-D-glucosamine. Phosphoenolpyruvate + UDP-N-acetyl-alpha-D-glucosamine <=> UDP-N-acetyl-3-(1-carboxyvinyl)-D-glucosamine + Orthophosphate (R00660, EC 2.5.1.7). Catalysed by UDP-N-acetylglucosamine 1-carboxyvinyltransferase: murA (EJ066_00030), murA (EJ066_31185).
Step 6: UDP-N-acetyl-3-(1-carboxyvinyl)-D-glucosamine => UDP-N-acetylmuramate. UDP-N-acetylmuramate + NAD+ <=> UDP-N-acetyl-3-(1-carboxyvinyl)-D-glucosamine + NADH + H+ (R03191, EC 1.3.1.98). Catalysed by UDP-N-acetylmuramate dehydrogenase: murB (EJ066_26750). Alternatively: UDP-N-acetylmuramate + NADP+ <=> UDP-N-acetyl-3-(1-carboxyvinyl)-D-glucosamine + NADPH + H+ (R03192, EC 1.3.1.98). Catalysed by UDP-N-acetylmuramate dehydrogenase: murB.

## ADP-LDmanHep biosynthesis, sedoheptulose-7P => ADP-LDmanHep (module M00064, complete in this genome)
Step 1: Sedoheptulose 7-phosphate <=> D-glycero-beta-D-manno-Heptose 7-phosphate (R05645, EC 5.3.1.28). Catalysed by D-sedoheptulose 7-phosphate isomerase: EJ066_00530.
Step 2: D-glycero-beta-D-manno-Heptose 7-phosphate => D-glycero-beta-D-manno-Heptose 1,7-bisphosphate. ATP + D-glycero-beta-D-manno-Heptose 7-phosphate <=> ADP + D-glycero-beta-D-manno-Heptose 1,7-bisphosphate (R05646, EC 2.7.1.167). Catalysed by D-beta-D-heptose 7-phosphate kinase / D-beta-D-heptose 1-phosphate adenosyltransferase: rfaE1 (EJ066_00535).
Step 3: D-glycero-beta-D-manno-Heptose 1,7-bisphosphate => D-glycero-beta-D-manno-Heptose 1-phosphate. D-glycero-beta-D-manno-Heptose 1,7-bisphosphate + H2O <=> D-glycero-beta-D-manno-Heptose 1-phosphate + Orthophosphate (R05647, EC 3.1.3.82). Catalysed by D-glycero-D-manno-heptose 1,7-bisphosphate phosphatase: EJ066_00525.
Step 4: D-glycero-beta-D-manno-Heptose 1-phosphate => ADP-D-glycero-beta-D-manno-heptose. ATP + D-glycero-beta-D-manno-Heptose 1-phosphate <=> Diphosphate + ADP-D-glycero-beta-D-manno-heptose (R05644, EC 2.7.7.70). Catalysed by D-beta-D-heptose 7-phosphate kinase / D-beta-D-heptose 1-phosphate adenosyltransferase: rfaE1.
Step 5: ADP-D-glycero-beta-D-manno-heptose <=> ADP-L-glycero-beta-D-manno-heptose (R05176, EC 5.1.3.20). Catalysed by ADP-L-glycero-D-manno-heptose 6-epimerase: EJ066_00560.

## UDP-Glc biosynthesis, Glc => UDP-Glc (module M00549, complete in this genome)
Step 1: alpha-D-Glucose => alpha-D-Glucose 6-phosphate. ATP + alpha-D-Glucose <=> ADP + alpha-D-Glucose 6-phosphate (R01786, EC 2.7.1.2). Catalysed by glucokinase: EJ066_07375; glucokinase: EJ066_04085.
Step 2: alpha-D-Glucose 6-phosphate => D-Glucose 1-phosphate. D-Glucose 1-phosphate <=> alpha-D-Glucose 6-phosphate (R00959, EC 5.4.2.2). Catalysed by phosphoglucomutase: EJ066_16925; phosphomannomutase / phosphoglucomutase: EJ066_18255.
Step 3: D-Glucose 1-phosphate => UDP-glucose. UTP + D-Glucose 1-phosphate <=> Diphosphate + UDP-glucose (R00289, EC 2.7.7.9). Catalysed by UTP--glucose-1-phosphate uridylyltransferase: galU (EJ066_02175), EJ066_10105.

## UDP-Xyl/L-Ara biosynthesis, UDP-Glc => UDP-Xyl => UDP-L-Ala (module M00997, complete in this genome)
Step 1: UDP-glucose => UDP-glucuronate. UDP-glucose + H2O + 2 NAD+ <=> UDP-glucuronate + 2 NADH + 2 H+ (R00286, EC 1.1.1.22). Catalysed by UDPglucose 6-dehydrogenase: EJ066_10055, EJ066_14440.
Step 2: UDP-glucuronate => UDP-D-xylose. UDP-glucuronate <=> UDP-D-xylose + CO2 (R01384, EC 4.1.1.35). Catalysed by UDP-glucuronate decarboxylase: EJ066_08325, EJ066_14455, EJ066_28700.
Step 3: UDP-D-xylose <=> UDP-L-arabinose. UDP-L-arabinose <=> UDP-D-xylose (R01473, EC 5.1.3.5). Catalysed by UDP-arabinose 4-epimerase: galE (EJ066_14450), galE (EJ066_28695).

## GDP-L-Fuc biosynthesis, GDP-Man => GDP-L-Fuc (module M01016, complete in this genome)
Step 1: GDP-mannose => GDP-4-dehydro-6-deoxy-D-mannose. GDP-mannose <=> GDP-4-dehydro-6-deoxy-D-mannose + H2O (R00888, EC 4.2.1.47). Catalysed by GDPmannose 4,6-dehydratase: gmd (EJ066_16715).
Step 2: GDP-4-dehydro-6-deoxy-D-mannose => GDP-L-fucose. GDP-L-fucose + NADP+ <=> GDP-4-dehydro-6-deoxy-D-mannose + NADPH + H+ (R05692, EC 1.1.1.271). Catalysed by GDP-L-fucose synthase: EJ066_02245.

## UDP-ManNAcA biosynthesis, UDP-GlcNAc => UDP-ManNAcA (module M01014, complete in this genome)
Step 1: UDP-N-acetyl-alpha-D-glucosamine <=> UDP-N-acetyl-D-mannosamine (R00420, EC 5.1.3.14). Catalysed by UDP-N-acetylglucosamine 2-epimerase (non-hydrolysing): EJ066_29490.
Step 2: UDP-N-acetyl-D-mannosamine => UDP-N-acetyl-D-mannosaminouronate. UDP-N-acetyl-D-mannosamine + 2 NAD+ + H2O <=> UDP-N-acetyl-D-mannosaminouronate + 2 NADH + 2 H+ (R03317, EC 1.1.1.336). Catalysed by UDP-N-acetyl-D-mannosaminuronic acid dehydrogenase: EJ066_29485.

## CMP-KDO biosynthesis, ribulose-5P => CMP-KDO (module M00063, partly present)
Step 1: D-Ribulose 5-phosphate => D-Arabinose 5-phosphate. D-Arabinose 5-phosphate <=> D-Ribulose 5-phosphate (R01530, EC 5.3.1.13). Catalysed by arabinose-5-phosphate isomerase: EJ066_02165.
Step 2: D-Arabinose 5-phosphate => 3-Deoxy-D-manno-octulosonate 8-phosphate. 3-Deoxy-D-manno-octulosonate 8-phosphate + Orthophosphate <=> Phosphoenolpyruvate + D-Arabinose 5-phosphate + H2O (R03254, EC 2.5.1.55). Catalysed by 2-dehydro-3-deoxyphosphooctonate aldolase (KDO 8-P synthase): EJ066_23970.
Step 3: 3-Deoxy-D-manno-octulosonate 8-phosphate => 3-Deoxy-D-manno-octulosonate. Reaction R03350. No gene is listed for this step.
Step 4: 3-Deoxy-D-manno-octulosonate => CMP-3-deoxy-D-manno-octulosonate. CTP + 3-Deoxy-D-manno-octulosonate <=> Diphosphate + CMP-3-deoxy-D-manno-octulosonate (R03351, EC 2.7.7.38). Catalysed by 3-deoxy-manno-octulosonate cytidylyltransferase (CMP-KDO synthetase): EJ066_10790.

## UDP-MurNAc biosynthesis, anhMurNAc => UDP-MurNAc (module M00996, partly present)
Step 1: 1,6-Anhydro-N-acetyl-beta-muramate => N-Acetylmuramic acid 6-phosphate. ATP + 1,6-Anhydro-N-acetyl-beta-muramate + H2O <=> ADP + N-Acetylmuramic acid 6-phosphate (R12755, EC 2.7.1.170). Catalysed by anhydro-N-acetylmuramic acid kinase: EJ066_15215.
Step 2: N-Acetylmuramic acid 6-phosphate => N-Acetylmuramate. Reaction R11785. No gene is listed for this step.
Step 3: N-Acetylmuramate => N-Acetylmuramic acid alpha-1-phosphate. N-Acetylmuramate + ATP <=> N-Acetylmuramic acid alpha-1-phosphate + ADP (R11024, EC 2.7.1.221). Catalysed by N-acetylmuramate 1-kinase: tsaE (EJ066_09185).
Step 4: N-Acetylmuramic acid alpha-1-phosphate => UDP-N-acetylmuramate. N-Acetylmuramic acid alpha-1-phosphate + UTP <=> UDP-N-acetylmuramate + Diphosphate (R11025, EC 2.7.7.99). Catalysed by N-acetyl-alpha-D-muramate 1-phosphate uridylyltransferase: EJ066_09190.

## GDP-DDmanHep biosynthesis, sedoheptulose-7P => GDP-DDmanHep (module M01028, partly present)
Step 1: Sedoheptulose 7-phosphate <=> D-glycero-alpha-D-manno-Heptose 7-phosphate (R09769, EC 5.3.1.28). Catalysed by D-sedoheptulose 7-phosphate isomerase: EJ066_00530.
Step 2: D-glycero-alpha-D-manno-Heptose 7-phosphate => D-glycero-alpha-D-manno-Heptose 1,7-bisphosphate. Reaction R09770. No gene is listed for this step.
Step 3: D-glycero-alpha-D-manno-Heptose 1,7-bisphosphate => D-glycero-alpha-D-manno-Heptose 1-phosphate. D-glycero-alpha-D-manno-Heptose 1,7-bisphosphate + H2O <=> D-glycero-alpha-D-manno-Heptose 1-phosphate + Orthophosphate (R09771, EC 3.1.3.83). Catalysed by D-glycero-D-manno-heptose 1,7-bisphosphate phosphatase: EJ066_00525.
Step 4: D-glycero-alpha-D-manno-Heptose 1-phosphate => GDP-D-glycero-alpha-D-manno-heptose. Reaction R09772. No gene is listed for this step.

## Further reactions
* D-Glucose 1-phosphate => CDP-glucose. CTP + D-Glucose 1-phosphate <=> Diphosphate + CDP-glucose (R00956, EC 2.7.7.33). Catalysed by glucose-1-phosphate cytidylyltransferase: rfbF (EJ066_17475).
* UDP-N-acetyl-alpha-D-glucosamine => UDP-N-acetyl-2-amino-2-deoxy-D-glucuronate. UDP-N-acetyl-alpha-D-glucosamine + 2 NAD+ + H2O <=> UDP-N-acetyl-2-amino-2-deoxy-D-glucuronate + 2 NADH + 2 H+ (R00421, EC 1.1.1.136). Catalysed by UDP-N-acetyl-D-glucosamine dehydrogenase: EJ066_08320, EJ066_14565, EJ066_17780.
* UDP-2-acetamido-2-deoxy-alpha-D-ribo-hex-3-uluronate => UDP-2-acetamido-3-amino-2,3-dideoxy-alpha-D-glucuronate. UDP-2-acetamido-2-deoxy-alpha-D-ribo-hex-3-uluronate + L-Glutamate <=> UDP-2-acetamido-3-amino-2,3-dideoxy-alpha-D-glucuronate + 2-Oxoglutarate (R10141, EC 2.6.1.98). Catalysed by UDP-2-acetamido-2-deoxy-ribo-hexuluronate aminotransferase: EJ066_16870.
* D-Mannose 6-phosphate <=> D-Mannose 1-phosphate (R01818, EC 5.4.2.8). Catalysed by phosphomannomutase / phosphoglucomutase: EJ066_18255.
* UDP-glucuronate <=> UDP-D-galacturonate (R01385, EC 5.1.3.6). Catalysed by UDP-glucuronate 4-epimerase: EJ066_16655.
* UDP-glucose <=> UDP-alpha-D-galactose (R00291, EC 5.1.3.2). Catalysed by UDP-glucose 4-epimerase: galE (EJ066_11515), EJ066_16780.
* D-Glucose 1-phosphate => ADP-glucose. ATP + D-Glucose 1-phosphate <=> Diphosphate + ADP-glucose (R00948, EC 2.7.7.27). Catalysed by glucose-1-phosphate adenylyltransferase: glgC (EJ066_16915).
* alpha-D-Glucose 6-phosphate <=> D-Fructose 6-phosphate (R13199, EC 5.3.1.9). Catalysed by glucose-6-phosphate isomerase: EJ066_10540.
* N-Acetyl-D-glucosamine => N-Acetyl-alpha-D-glucosamine 1-phosphate. N-Acetyl-D-glucosamine + ATP <=> N-Acetyl-alpha-D-glucosamine 1-phosphate + ADP (R08968, EC 2.7.1.162, 2.7.1.-). Catalysed by N-acetylmuramate 1-kinase: tsaE.
* D-Fructose => D-Fructose 6-phosphate. ATP + D-Fructose <=> ADP + D-Fructose 6-phosphate (R00760, EC 2.7.1.4). Catalysed by fructokinase: EJ066_16875.

## Modules complete in this genome
* ADP-LDmanHep biosynthesis, sedoheptulose-7P => ADP-LDmanHep (M00064)
* UDP-Glc biosynthesis, Glc => UDP-Glc (M00549)
* UDP-GlcNAc biosynthesis, prokaryotes, Fru-6P => UDP-GlcNAc (M00909)
* UDP-MurNAc biosynthesis, Fru-6P => UDP-MurNAc (M00995)
* GDP-L-Fuc biosynthesis, GDP-Man => GDP-L-Fuc (M01016)
* UDP-Xyl/L-Ara biosynthesis, UDP-Glc => UDP-Xyl => UDP-L-Ala (M00997)
* UDP-GlcA/GalA biosynthesis, UDP-Glc => UDP-GlcA => UDP-GalA (M00999)
* UDP-ManNAcA biosynthesis, UDP-GlcNAc => UDP-ManNAcA (M01014)
